Path2Models BMID000000140695: genome-scale metabolic model of Erysipelothrix rhusiopathiae (strain Fujisawa)
Generated automatically from KEGG and MetaCyc with the SuBliMinaL Toolbox for the Path2Models project (PMID 24180668). The file also holds 550 placeholder transport steps without genes, one for each metabolite, which are not listed.

The model has 473 reactions, 1043 metabolites and 283 genes. Metabolites by compartment: intracellular 506, extracellular 504, biomass 33.
The model assigns no subsystems; reactions are grouped by the KEGG pathway of their KEGG reaction, so a group may be only a fragment of its pathway. Arrows are two-way because the pipeline did not curate directions.

Subsystems (reactions, genes):
- Purine metabolism: 59, 45
- Pyrimidine metabolism: 54, 35
- Glycolysis / Gluconeogenesis: 40, 28
- Amino sugar and nucleotide sugar metabolism: 29, 33
- Pyruvate metabolism: 25, 20
- Aminoacyl-tRNA biosynthesis: 24, 24
- Pentose phosphate pathway: 21, 17
- Arginine and proline metabolism: 21, 13
- One carbon pool by folate: 18, 7
- Galactose metabolism: 15, 19
- Terpenoid backbone biosynthesis: 15, 12
- Alanine, aspartate and glutamate metabolism: 15, 11
- Carbon fixation in photosynthetic organisms: 14, 12
- Peptidoglycan biosynthesis: 14, 10
- Citrate cycle (TCA cycle): 13, 11
- Carbon fixation pathways in prokaryotes: 13, 18
- Glycerophospholipid metabolism: 13, 8
- Methane metabolism: 12, 16
- Fructose and mannose metabolism: 12, 13
- Nicotinate and nicotinamide metabolism: 12, 6
- Pantothenate and CoA biosynthesis: 11, 9
- Cysteine and methionine metabolism: 10, 9
- Folate biosynthesis: 9, 2
- Reactions with no subsystem: 8, 12
- Glycerolipid metabolism: 8, 6
- Valine, leucine and isoleucine degradation: 7, 7
- Ascorbate and aldarate metabolism: 7, 8
- Glyoxylate and dicarboxylate metabolism: 7, 8
- Butanoate metabolism: 7, 10
- Glycine, serine and threonine metabolism: 6, 7
- Starch and sucrose metabolism: 6, 5
- Lysine biosynthesis: 6, 5
- Selenocompound metabolism: 6, 6
- Chloroalkane and chloroalkene degradation: 6, 3
- Thiamine metabolism: 6, 5
- Pentose and glucuronate interconversions: 5, 5
- Propanoate metabolism: 5, 5
- Riboflavin metabolism: 5, 2
- Inositol phosphate metabolism: 4, 3
- Glutathione metabolism: 4, 3
- Fatty acid degradation: 4, 3
- Tryptophan metabolism: 4, 2
- Nitrogen metabolism: 4, 3
- D-Glutamine and D-glutamate metabolism: 4, 4
- Porphyrin and chlorophyll metabolism: 4, 3
- Cyanoamino acid metabolism: 3, 2
- Taurine and hypotaurine metabolism: 3, 3
- Streptomycin biosynthesis: 3, 5
- Butirosin and neomycin biosynthesis: 3, 3
- Sphingolipid metabolism: 3, 2
- Synthesis and degradation of ketone bodies: 2, 2
- Lysine degradation: 2, 2
- Benzoate degradation: 2, 2
- Sulfur metabolism: 2, 2
- D-Alanine metabolism: 2, 2
- Naphthalene degradation: 2, 1
- Biotin metabolism: 2, 1
- Lipoic acid metabolism: 2, 1
- Primary bile acid biosynthesis: 2, 2
- Glycosphingolipid biosynthesis - ganglio series: 2, 3
- Glycosaminoglycan degradation: 2, 3
- Fatty acid elongation: 1, 1
- beta-Alanine metabolism: 1, 1
- Phenylalanine metabolism: 1, 1
- Dioxin degradation: 1, 1
- Xylene degradation: 1, 1
- Chlorocyclohexane and chlorobenzene degradation: 1, 1
- Biosynthesis of type II polyketide products: 1, 1
- Tyrosine metabolism: 1, 1
- Zeatin biosynthesis: 1, 1
- Biosynthesis of ansamycins: 1, 1
- Limonene and pinene degradation: 1, 1
- Phosphonate and phosphinate metabolism: 1, 1

Biomass reaction BIOMASS_REACTION: glycine + L-tyrosine zwitterion + L-aspartate(1-) + L-lysinium(1+) + L-threonine zwitterion + L-isoleucine zwitterion + L-leucine zwitterion + L-valine zwitterion + L-argininium(1+) + L-asparagine zwitterion + glutamate(1-) + L-glutamine zwitterion + L-proline + L-histidine zwitterion + L-alanine zwitterion + L-serine + L-cysteine zwitterion + L-methionine zwitterion + L-phenylalanine + L-tryptophan zwitterion + AMP + GMP(3-) + CMP + UMP(2-) + dAMP + dGMP(2-) + dCMP(2-) + dTMP + glycogen + ATP => ADP + phosphate + biomass